One subsystem of Lactobacillus lindneri DSM 20690 = JCM 11027 strain DSM 20690 (Tjmoutinho/Lactobacillus), a genome-scale metabolic model of Fructilactobacillus lindneri DSM 20690 = JCM 11027: 17 reactions and 22 genes.
The model file names no subsystems; reactions are grouped by the subsystem or pathway that their identifiers have in BiGG, VMH, KEGG or MetaCyc, so a group may be only a fragment of its pathway.

1. ITP:oxaloacetate carboxy-lyase (adding ITP; phosphoenolpyruvate-forming), EC 4.1.1.32
   Oxaloacetate + ITP <-> CO2 + Phosphoenolpyruvate + IDP  (cytosol)
   Genes: 1122148_._7_._peg_._1238

2. ATP:pyruvate 2-O-phosphotransferase, EC 2.7.1.40
   ATP + Pyruvate <-> ADP + Phosphoenolpyruvate + H+  (cytosol)
   Genes: 1122148_._7_._peg_._1322

3. 2-phospho-D-glycerate hydro-lyase (phosphoenolpyruvate-forming), EC 4.2.1.11
   2-Phospho-D-glycerate <-> H2O + Phosphoenolpyruvate  (cytosol)
   Genes: 1122148_._7_._peg_._1005 or 1122148_._7_._peg_._312

4. D-Glyceraldehyde-3-phosphate:NAD+ oxidoreductase(phosphorylating), EC 1.2.1.12, 1.2.1.59
   NAD + Phosphate + Glyceraldehyde3-phosphate <-> NADH + H+ + 1,3-Bisphospho-D-glycerate  (cytosol)
   Genes: 1122148_._7_._peg_._1002

5. ATP:3-phospho-D-glycerate 1-phosphotransferase, EC 2.7.2.3
   ATP + 3-Phosphoglycerate <-> ADP + 1,3-Bisphospho-D-glycerate  (cytosol)
   Genes: 1122148_._7_._peg_._1003

6. GTP:oxaloacetate carboxy-lyase (adding GTP;phosphoenolpyruvate-forming), EC 4.1.1.32
   Oxaloacetate + GTP -> CO2 + GDP + Phosphoenolpyruvate  (cytosol)
   Genes: 1122148_._7_._peg_._1238

7. (S)-Lactate:NAD+ oxidoreductase, EC 1.1.1.27
   NAD + L-Lactate <-> NADH + Pyruvate + H+  (cytosol)
   Genes: (1122148_._7_._peg_._812 or 1122148_._7_._peg_._956) or (1122148_._7_._peg_._812 or 1122148_._7_._peg_._956)

8. pyruvate:thiamin diphosphate acetaldehydetransferase (decarboxylating), EC 1.2.4.1, 2.2.1.6, 4.1.1.1
   Pyruvate + TPP + H+ -> CO2 + 2-Hydroxyethyl-ThPP  (cytosol)
   Genes: 1122148_._7_._peg_._41 or 1122148_._7_._peg_._41

9. rxn00544, EC 4.1.1.1
   TPP + Acetaldehyde <-> 2-Hydroxyethyl-ThPP  (cytosol)
   Genes: 1122148_._7_._peg_._41 or 1122148_._7_._peg_._41

10. D-glyceraldehyde-3-phosphate aldose-ketose-isomerase, EC 5.3.1.1
   Glyceraldehyde3-phosphate <-> Glycerone-phosphate  (cytosol)
   Genes: 1122148_._7_._peg_._1004

11. 2-Phospho-D-glycerate 2,3-phosphomutase, EC 5.4.2.1, 5.4.2.11, 5.4.2.12
   2-Phospho-D-glycerate <-> 3-Phosphoglycerate  (cytosol)
   Genes: 1122148_._7_._peg_._317 or 1122148_._7_._peg_._935

12. Ethanol:NAD+ oxidoreductase, EC 1.1.1.1, 1.1.1.71
   NAD + Ethanol <-> NADH + H+ + Acetaldehyde  (cytosol)
   Genes: (1122148_._7_._peg_._580 or 1122148_._7_._peg_._766 or 1122148_._7_._peg_._767) or (1122148_._7_._peg_._580 or 1122148_._7_._peg_._766 or 1122148_._7_._peg_._767)

13. alpha-D-Glucose 1-phosphate 1,6-phosphomutase, EC 5.4.2.2, 5.4.2.5
   Glucose-1-phosphate <-> D-glucose-6-phosphate  (cytosol)
   Genes: 1122148_._7_._peg_._643 or (1122148_._7_._peg_._1415 or 1122148_._7_._peg_._1416 or 1122148_._7_._peg_._1443)

14. alpha-D-Glucose 6-phosphate ketol-isomerase, EC 5.1.3.15, 5.3.1.9
   D-glucose-6-phosphate <-> beta-D-Glucose 6-phosphate  (cytosol)
   Genes: 1122148_._7_._peg_._1040

15. beta-D-Glucose 6-phosphate ketol-isomerase, EC 5.3.1.9
   beta-D-Glucose 6-phosphate <-> D-fructose-6-phosphate  (cytosol)
   Genes: 1122148_._7_._peg_._1040

16. ATP:beta-D-glucose 6-phosphotransferase, EC 2.7.1.1, 2.7.1.2
   ATP + beta-D-Glucose <-> ADP + H+ + beta-D-Glucose 6-phosphate  (cytosol)
   Genes: 1122148_._7_._peg_._1219

17. D-glucose 1-epimerase, EC 5.1.3.3
   D-Glucose <-> beta-D-Glucose  (cytosol)
   Genes: 1122148_._7_._peg_._1442

Genes: 1122148_._7_._peg_._1238, 1122148_._7_._peg_._41, 1122148_._7_._peg_._1322, 1122148_._7_._peg_._1002, 1122148_._7_._peg_._1040, 1122148_._7_._peg_._812, 1122148_._7_._peg_._956, 1122148_._7_._peg_._1004, 1122148_._7_._peg_._1219, 1122148_._7_._peg_._1003, 1122148_._7_._peg_._317, 1122148_._7_._peg_._935, 1122148_._7_._peg_._580, 1122148_._7_._peg_._766, 1122148_._7_._peg_._767, 1122148_._7_._peg_._1005, 1122148_._7_._peg_._312, 1122148_._7_._peg_._643, 1122148_._7_._peg_._1415, 1122148_._7_._peg_._1416, 1122148_._7_._peg_._1443, 1122148_._7_._peg_._1442

Subsystem: Glycolysis / Gluconeogenesis